Fatty Acid Metabolism in Pseudomonas aeruginosa PAO1
Subsystem of pair8_60-340REF (csiro/PLUM), a genome-scale metabolic model of Pseudomonas aeruginosa PAO1. It holds 6 reactions.
The model file names no subsystems; reactions are grouped by the subsystem or pathway that their identifiers have in BiGG, VMH, KEGG or MetaCyc, so a group may be only a fragment of its pathway.

1. Fatty acyl ACP hydrolase
   Octadecynoyl ACP n C182ACP C29H51N2O8PRS + H2O → Octadecadienoate n C182 C18H31O2 + acyl carrier protein + H+  (cytosol)

2. FASm2002
   (S)-Methylmalonyl-CoA + Octadecanoate (n-C18:0) + 3 H+ + 2 NADPH → Methyl arachidic acid + CO2 + CoA + H2O + 2 NADP+  (cytosol)

3. 3 hydroxyacyl CoA dehydrogenase  3 oxo  9Z 12Z  octadec dienyl CoA
   S 3 hydroxy 9Z 12Z octadecedienyl CoA + NAD+ → 3 oxo 9Z 12Z octadec dienyl CoA + H+ + NADH  (cytosol)

4. 3 hydroxyacyl CoA dehydratase  3 hydroxyphenylpentanoyl CoA
   Phenyl pent 2 enoyl CoA + H2O → 3 Hydroxyphenylpentanoyl CoA  (cytosol)

5. 3 hydroxyacyl CoA dehydratase  3 hydroxy  6Z  octadecenyl CoA
   S 3 hydroxy 6Z octadecenyl CoA → Trans cis octadeca 2 6 dienoyl CoA + H2O  (cytosol)

6. G16MTM9
   Phosphatidylinositol mannoside tetra-mannose (tuberculosis) + GDP-D-mannose → Phosphatidylinositol mannoside penta-mannose (tuberculosis) + GDP + H+  (cytosol)